One subsystem of 93061.132 (emmamglass/PATHGENN), a genome-scale metabolic model of Staphylococcus aureus subsp. aureus NCTC 8325: 9 reactions and 17 genes.
The model file names no subsystems; reactions are grouped by the subsystem or pathway that their identifiers have in BiGG, VMH, KEGG or MetaCyc, so a group may be only a fragment of its pathway.
The model names genes by KEGG entries, such as sam:MW0224. These are probably homologs, not this organism's own genes.

1. D-Glucitol:NAD+ 2-oxidoreductase, EC 1.1.1.124, 1.1.1.138, 1.1.1.14
   Sorbitol + NAD ⇌ D-Fructose + NADH + H+  (cytosol)
   Genes: sam:MW0224 or sac:SACOL0235

2. ATP:D-fructose 6-phosphotransferase, EC 2.7.1.1, 2.7.1.4
   ATP + D-Fructose ⇌ 6-O-phosphonato-beta-D-fructofuranose + ADP + H+  (cytosol)
   Genes: sau:SA1845

3. D-Mannitol-1-Phosphate:Nad+ 5-Oxidoreductase, EC 1.1.1.140
   D-mannitol-1-phosphate + NAD ⇌ NADH + H+ + 6-O-phosphonato-beta-D-fructofuranose  (cytosol)
   Genes: sao:SAOUHSC_02403

4. D-mannose-6-phosphate aldose-ketose-isomerase, EC 5.3.1.8
   D-mannose-6-phosphate ⇌ 6-O-phosphonato-beta-D-fructofuranose  (cytosol)
   Genes: sau:SA2435 or suv:SAVC_09590 or sau:SA1945

5. Protein-N(pai)-phosphohistidine:sugar N(pai)-phosphotransferase, EC 2.7.1.69
   D-Fructose + Protein N-pros-phosphohistidine ⇌ D-fructose-1-phosphate + Protein histidine  (cytosol)
   Genes: sao:SAOUHSC_02975 or sax:USA300HOU_0723

6. Fructose-1-Phosphate Kinase, EC 2.7.1.56
   D-fructose-1-phosphate + ATP ⇌ D-fructose-1,6-bisphosphate + ADP + H+  (cytosol)
   Genes: sam:MW0661

7. D-Fructose 1-phosphate D-glyceraldehyde-3-phosphate-lyase, EC 4.1.2.13
   D-fructose-1-phosphate ⇌ Glycerone-phosphate + D-Glyceraldehyde  (cytosol)
   Genes: sac:SACOL2622 or sau:SA1927

8. Protein-N(pai)-phosphohistidine:sugar N(pai)-phosphotransferase, EC 2.7.1.69
   D-Mannitol + Protein N-pros-phosphohistidine ⇌ 1-O-phosphonato-D-mannitol + Protein histidine  (cytosol)
   Genes: sau:SA1960 or dat:HRM2_08670 or sau:SA1962

9. D-Allose-6-Phosphate Aldose-Ketose-Isomerase, EC 5.3.1.-
   D-Allose 6-phosphate ⇌ Allulose 6-phosphate  (cytosol)
   Genes: tmt:Tmath_0186 or pcay:FRD00_24375

Genes: sam:MW0224, sac:SACOL0235, sau:SA1845, sau:SA1960, dat:HRM2_08670, sau:SA1962, sam:MW0661, sao:SAOUHSC_02403, sac:SACOL2622, sau:SA1927, tmt:Tmath_0186, pcay:FRD00_24375, sao:SAOUHSC_02975, sax:USA300HOU_0723, sau:SA2435, suv:SAVC_09590, sau:SA1945

Subsystem: Fructose and mannose metabolism